Lactobacillus gallinarum strain An119 (Tjmoutinho/Lactobacillus): Histidine metabolism
Organism: Lactobacillus gallinarum
3 reactions and 3 genes.
The model file names no subsystems; reactions are grouped by the subsystem or pathway that their identifiers have in BiGG, VMH, KEGG or MetaCyc, so a group may be only a fragment of its pathway.

reaction | equation | compartment | EC | gene rule | PMID
rxn02353_c: beta-Alanyl-N(pai)-methyl-L-histidine hydrolase | H2O + Anserine <=> beta-Alanine + 1-Methylhistidine | cytosol | 3.4.13.20, 3.4.13.5 | 52242_._6_._peg_._294 | -
rxn00866_c: L-histidine carboxy-lyase (histamine-forming) | H+ + L-Histidine <=> CO2 + Histamine | cytosol | 4.1.1.22, 4.1.1.28 | 52242_._6_._peg_._1154 | -
rxn01641_c: 5-Formiminotetrahydrofolate:L-glutamate N-formiminotransferase | L-Glutamate + 5-Formiminotetrahydrofolate <=> Tetrahydrofolate + N-Formimino-L-glutamate | cytosol | 2.1.2.5 | 52242_._6_._peg_._790 | -